Exchange and demand reactions in an organism or community that the file does not name
Subsystem of CoolingWater_MM_SEED_model (rprops/Ramlibacter--CW), a genome-scale metabolic model of an organism or community that the file does not name. It holds 94 reactions.

Boundary reactions, cytosol_0, both ways: Biomass.

Boundary reactions, extracellular_0, both ways: L-alanylglycine; ala-L-Thr-L; PPi; H+; ala-L-glu-L; H2O; Cu2+; Cys-Gly; Gly-Met; ala-L-asp-L; Gly-Phe; Gly-Cys; Glucuronate; Gly-Gln; D-Galacturonate; Mg; K+; Phosphate; Gly-Tyr; fe3; Mn2+; 2-Oxoglutarate; Ala-Leu; gly-asp-L; gly-pro-L; Gly-Leu; O2; gly-glu-L; Ala-Gln; met-L-ala-L; gly-asn-L; Ala-His; L-Rhamnose; CO2; Pb; Cd2+; L-Leucine; GLCN; NH3; Na+; Hg2+; L-Isoleucine; L-Valine; Fumarate; Succinate; Salicin; GLUM; D-Fructose; D-Mannitol; Maltose; Nicotinamide ribonucleotide; Sucrose; Dulcose; N-Acetyl-D-glucosamine; Ursin; XAN; Sorbitol; L-Aspartate; D-Mannose; L-Glutamate; BET; L-Proline; Cl-; D-Glucose; TRHL; Heme; Zn2+; Menaquinone 7; NADP; Co2+; Thiamine phosphate; octadecenoate; Lanosterol; AMP; S-Adenosyl-L-methionine; L-Arginine; 5-Methylthioadenosine; Sulfate; Folate; indol; ocdca; Spermidine; Ca2+; dATP; hexadecenoate; Dextrin; UMP; Riboflavin; Dephospho-CoA.

Boundary reactions, cytosol_1, both ways: Biomass.

Boundary reactions, cytosol_2, both ways: glycogen(n-1); Biomass.

Boundary reactions, cytosol_3, both ways: Biomass.